Murein Recycling in Oxalobacter formigenes HC 1
Subsystem of EMBL GEMs Oxalobacter formigenes HC 1, a genome-scale metabolic model of Oxalobacter formigenes HC 1. It holds 31 reactions and 21 genes.
The model file names no subsystems; reactions are grouped by the subsystem or pathway that their identifiers have in BiGG, VMH, KEGG or MetaCyc, so a group may be only a fragment of its pathway.

1. L-alanyl-gamma-L-glutamate peptidase (LALGP), EC 3.4.13.18
   L-alanine-L-glutamate + H2O -> L-Alanine + L-Glutamate  (cytosol)
   Genes: BRW83_RS09600 [WP_005879726_1]

2. Murein D,D-endopeptidase (murein5px4p) (periplasm) (MDDEP3pp)
   H2O + Two disacharide linked murein units, pentapeptide crosslinked tetrapeptide (A2pm->D-ala) (middle of chain) -> Two linked disacharide pentapeptide and tetrapeptide murein units (uncrosslinked, middle of chain)  (periplasm)
   Genes: BRW83_RS10535 [WP_005879504_1] or dacB [WP_005882562_1]

3. Murein D,D-endopeptidase (murein4px4px4p) (periplasm) (MDDEP4pp)
   H2O + Three disacharide linked murein units (tetrapeptide crosslinked tetrapeptide (A2pm->D-ala) & tetrapeptide corsslinked tetrapeptide (A2pm->D-ala)) (middle of chain) -> Three disacharide linked murein units (tetrapeptide crosslinked tetrapeptide (A2pm->D-ala), one uncrosslinked tetrapaptide) (middle of chain)  (periplasm)
   Genes: BRW83_RS10535 [WP_005879504_1] or dacB [WP_005882562_1]

4. Murein lytic transglycosylase (murein4px4p4p) (periplasm) (MLTGY4pp)
   Three disacharide linked murein units (tetrapeptide crosslinked tetrapeptide (A2pm->D-ala), one uncrosslinked tetrapaptide) (middle of chain) -> N-Acetyl-D-glucosamine(anhydrous)N-Acetylmuramyl-tetrapeptide + Two disacharide linked murein units, tetrapeptide corsslinked tetrapeptide (A2pm->D-ala) (middle of chain)  (periplasm)
   Genes: WP_005881820.1 or mltA [WP_005881827_1] or mltB [WP_005882069_1] or BRW83_RS00840 [WP_005882430_1] or BRW83_RS04355 [WP_081442201_1]

5. N-Acetyl-D-glucosamine(anhydrous)N-Acetylmuramyl-tetrapeptide amidase (periplasm) (AGM4PApp)
   N-Acetyl-D-glucosamine(anhydrous)N-Acetylmuramyl-tetrapeptide + H2O -> L-alanine-D-glutamate-meso-2,6-diaminoheptanedioate-D-alanine + N-Acetyl-D-glucosamine(anhydrous)N-Acetylmuramic acid  (periplasm)
   Genes: BRW83_RS02995 [WP_005881672_1]

6. Tetrapeptide (LalaDgluMdapDala) transport via ABC system (periplasm) (4PEPTabcpp)
   ATP [cytosol] + H2O [cytosol] + L-alanine-D-glutamate-meso-2,6-diaminoheptanedioate-D-alanine [periplasm] -> L-alanine-D-glutamate-meso-2,6-diaminoheptanedioate-D-alanine [cytosol] + ADP [cytosol] + H+ [cytosol] + Phosphate [cytosol]

7. Tetrapeptide L,D-carboxypeptidase (4PCP)
   L-alanine-D-glutamate-meso-2,6-diaminoheptanedioate-D-alanine + H2O -> L-alanine-D-glutamate-meso-2,6-diaminoheptanedioate + D-Alanine  (cytosol)
   Genes: WP_005880970.1

8. UDP-N-acetylmuramate:L-alanyl-gamma-D-glutamyl-meso-diaminopimelate ligase (UM3PL)
   L-alanine-D-glutamate-meso-2,6-diaminoheptanedioate + ATP + UDP-N-acetylmuramate -> ADP + H+ + Phosphate + UDP-N-acetylmuramoyl-L-alanyl-D-gamma-glutamyl-meso-2,6-diaminopimelate  (cytosol)
   Genes: mpl [WP_005881791_1]

9. UDP-N-acetylmuramate:L-alanyl-gamma-D-glutamyl-meso-diaminopimelate-D-alanine ligase (UM4PL)
   L-alanine-D-glutamate-meso-2,6-diaminoheptanedioate-D-alanine + ATP + UDP-N-acetylmuramate -> ADP + H+ + Phosphate + UDP-N-acetylmuramoyl-L-alanyl-D-gamma-glutamyl-meso-2,6-diaminopimelate-D-alanine  (cytosol)
   Genes: mpl [WP_005881791_1]

10. UDP-N-acetylmuramoyl-L-alanyl-D-gamma-glutamyl-meso-2,6-diaminopimelate-D-alanine L,D-carboxypeptidase (UM4PCP)
   H2O + UDP-N-acetylmuramoyl-L-alanyl-D-gamma-glutamyl-meso-2,6-diaminopimelate-D-alanine -> D-Alanine + UDP-N-acetylmuramoyl-L-alanyl-D-gamma-glutamyl-meso-2,6-diaminopimelate  (cytosol)
   Genes: WP_005880970.1

11. GlcNAc-anhMurNAc transport in via proton symport (periplasm) (AGMt2pp)
   N-Acetyl-D-glucosamine(anhydrous)N-Acetylmuramic acid [periplasm] + H+ [periplasm] -> N-Acetyl-D-glucosamine(anhydrous)N-Acetylmuramic acid [cytosol] + H+ [cytosol]
   Genes: BRW83_RS02035 [WP_005882012_1]

12. N-Acetyl-D-glucosamine(anhydrous)N-Acetylmuramyl beta -1,4-N-acetylglucosaminidase (AGMH)
   N-Acetyl-D-glucosamine(anhydrous)N-Acetylmuramic acid + H2O -> N-Acetyl-D-glucosamine + 1,6-anhydrous-N-Acetylmuramate  (cytosol)
   Genes: nagZ [WP_005881359_1]

13. N-acetylglucosamine kinase (ACGAMK), EC 2.7.1.59
   N-Acetyl-D-glucosamine + ATP -> N-Acetyl-D-glucosamine 6-phosphate + ADP + H+  (cytosol)

14. 1,6-anhydrous-N-Acetylmuramate kinase (ANHMK)
   1,6-anhydrous-N-Acetylmuramate + ATP + H2O -> N-acetylmuramate 6-phosphate + ADP + H+  (cytosol)
   Genes: BRW83_RS03315 [WP_005881563_1]

15. GlcNAc-anhMurNAc tetrapeptide transport in via proton symport (periplasm) (AGM4Pt2pp)
   N-Acetyl-D-glucosamine(anhydrous)N-Acetylmuramyl-tetrapeptide [periplasm] + H+ [periplasm] -> N-Acetyl-D-glucosamine(anhydrous)N-Acetylmuramyl-tetrapeptide [cytosol] + H+ [cytosol]
   Genes: BRW83_RS02035 [WP_005882012_1]

16. N-Acetyl-D-glucosamine(anhydrous)N-Acetylmuramyl-tetrapeptide amidase (AGM4PA)
   N-Acetyl-D-glucosamine(anhydrous)N-Acetylmuramyl-tetrapeptide + H2O -> L-alanine-D-glutamate-meso-2,6-diaminoheptanedioate-D-alanine + N-Acetyl-D-glucosamine(anhydrous)N-Acetylmuramic acid  (cytosol)
   Genes: ampD [WP_005882323_1]

17. N-Acetyl-D-glucosamine(anhydrous)N-Acetylmuramyl-tetrapeptide L,D-carboxypeptidase (AGM4PCP)
   N-Acetyl-D-glucosamine(anhydrous)N-Acetylmuramyl-tetrapeptide + H2O -> D-Alanine + N-Acetyl-D-glucosamine(anhydrous)N-Acetylmuramyl-tripeptide  (cytosol)
   Genes: WP_005880970.1

18. N-Acetyl-D-glucosamine(anhydrous)N-Acetylmuramyl-tripeptide amidase (AGM3PA)
   N-Acetyl-D-glucosamine(anhydrous)N-Acetylmuramyl-tripeptide + H2O -> L-alanine-D-glutamate-meso-2,6-diaminoheptanedioate + N-Acetyl-D-glucosamine(anhydrous)N-Acetylmuramic acid  (cytosol)
   Genes: ampD [WP_005882323_1]

19. N-Acetyl-D-glucosamine(anhydrous)N-Acetylmuramyl-tripeptide beta -1,4-N-acetylglucosaminidase (AGM3PH)
   N-Acetyl-D-glucosamine(anhydrous)N-Acetylmuramyl-tripeptide + H2O -> N-Acetyl-D-glucosamine + 1,6-anhydrous-N-Acetylmuramyl-tripeptide  (cytosol)
   Genes: nagZ [WP_005881359_1]

20. Anhydrous-N-Acetylmuramyl-tripeptide amidase (AM3PA)
   1,6-anhydrous-N-Acetylmuramyl-tripeptide + H2O -> L-alanine-D-glutamate-meso-2,6-diaminoheptanedioate + 1,6-anhydrous-N-Acetylmuramate  (cytosol)
   Genes: ampD [WP_005882323_1]

21. N-Acetyl-D-glucosamine(anhydrous)N-Acetylmuramyl-tetrapeptide beta -1,4-N-acetylglucosaminidase (AGM4PH)
   N-Acetyl-D-glucosamine(anhydrous)N-Acetylmuramyl-tetrapeptide + H2O -> N-Acetyl-D-glucosamine + 1,6-anhydrous-N-Acetylmuramyl-tetrapeptide  (cytosol)
   Genes: nagZ [WP_005881359_1]

22. Anhydrous-N-Acetylmuramyl-tetrapeptide amidase (AM4PA)
   1,6-anhydrous-N-Acetylmuramyl-tetrapeptide + H2O -> L-alanine-D-glutamate-meso-2,6-diaminoheptanedioate-D-alanine + 1,6-anhydrous-N-Acetylmuramate  (cytosol)
   Genes: ampD [WP_005882323_1]

23. Anhydrous-N-Acetylmuramyl-tetrapeptide L,D-carboxypeptidase (AM4PCP)
   1,6-anhydrous-N-Acetylmuramyl-tetrapeptide + H2O -> D-Alanine + 1,6-anhydrous-N-Acetylmuramyl-tripeptide  (cytosol)
   Genes: WP_005880970.1

24. Murein D,D-endopeptidase (murein4px4p) (periplasm) (MDDEP1pp)
   H2O + Two disacharide linked murein units, tetrapeptide corsslinked tetrapeptide (A2pm->D-ala) (middle of chain) -> Two linked disacharide tetrapeptide murein units (uncrosslinked, middle of chain)  (periplasm)
   Genes: BRW83_RS10535 [WP_005879504_1] or dacB [WP_005882562_1]

25. Murein lytic transglycosylase (murein4p4p) (periplasm) (MLTGY1pp)
   Two linked disacharide tetrapeptide murein units (uncrosslinked, middle of chain) -> 2 N-Acetyl-D-glucosamine(anhydrous)N-Acetylmuramyl-tetrapeptide  (periplasm)
   Genes: WP_005881820.1 or mltA [WP_005881827_1] or mltB [WP_005882069_1] or BRW83_RS00840 [WP_005882430_1] or BRW83_RS04355 [WP_081442201_1]

26. Murein L,D-endopeptidase (murein5px3p) (periplasm) (MLDEP2pp)
   H2O + Two disacharide linked murein units, pentapeptide corsslinked tripeptide (A2pm->A2pm) (middle of chain) -> Two linked disacharide pentapeptide and tripeptide murein units (uncrosslinked, middle of chain)  (periplasm)
   Genes: sppA [WP_005880619_1] or BRW83_RS04340 [WP_005881243_1] or BRW83_RS03320 [WP_005881561_1] or BRW83_RS02065 [WP_005882006_1] or BRW83_RS00045 [WP_005882717_1] or BRW83_RS00040 [WP_005882719_1]

27. Murein lytic transglycosylase (murein4p3p) (periplasm) (MLTGY2pp)
   Two linked disacharide tetrapeptide and tripeptide murein units (uncrosslinked, middle of chain) -> N-Acetyl-D-glucosamine(anhydrous)N-Acetylmuramyl-tripeptide + N-Acetyl-D-glucosamine(anhydrous)N-Acetylmuramyl-tetrapeptide  (periplasm)
   Genes: WP_005881820.1 or mltA [WP_005881827_1] or mltB [WP_005882069_1] or BRW83_RS00840 [WP_005882430_1] or BRW83_RS04355 [WP_081442201_1]

28. N-Acetyl-D-glucosamine(anhydrous)N-Acetylmuramyl-tripeptide amidase (periplasm) (AGM3PApp)
   N-Acetyl-D-glucosamine(anhydrous)N-Acetylmuramyl-tripeptide + H2O -> L-alanine-D-glutamate-meso-2,6-diaminoheptanedioate + N-Acetyl-D-glucosamine(anhydrous)N-Acetylmuramic acid  (periplasm)
   Genes: BRW83_RS02995 [WP_005881672_1]

29. Tripeptide (LalaDgluMdap) transport via ABC system (periplasm) (3PEPTabcpp)
   ATP [cytosol] + H2O [cytosol] + L-alanine-D-glutamate-meso-2,6-diaminoheptanedioate [periplasm] -> L-alanine-D-glutamate-meso-2,6-diaminoheptanedioate [cytosol] + ADP [cytosol] + H+ [cytosol] + Phosphate [cytosol]

30. GlcNAc-anhMurNAc tripeptide transport in via proton symport (periplasm) (AGM3Pt2pp)
   N-Acetyl-D-glucosamine(anhydrous)N-Acetylmuramyl-tripeptide [periplasm] + H+ [periplasm] -> N-Acetyl-D-glucosamine(anhydrous)N-Acetylmuramyl-tripeptide [cytosol] + H+ [cytosol]
   Genes: BRW83_RS02035 [WP_005882012_1]

31. Murein lytic transglycosylase (murein3p3p) (periplasm) (MLTGY3pp)
   Two linked disacharide tripeptide murein units (uncrosslinked, middle of chain) -> 2 N-Acetyl-D-glucosamine(anhydrous)N-Acetylmuramyl-tripeptide  (periplasm)
   Genes: WP_005881820.1 or mltA [WP_005881827_1] or mltB [WP_005882069_1] or BRW83_RS00840 [WP_005882430_1] or BRW83_RS04355 [WP_081442201_1]